Riboflavin metabolism in an organism or community that the file does not name
Subsystem of gapfilled_cpd15432_c0 (C-CoMP-STC/GEM-mit1002), a genome-scale metabolic model of an organism or community that the file does not name. It holds 9 reactions and 6 genes.
The model file names no subsystems; reactions are grouped by the subsystem or pathway that their identifiers have in BiGG, VMH, KEGG or MetaCyc, so a group may be only a fragment of its pathway.

- D-Ribulose5-phosphate => Formate + H+ + 3-4-dihydroxy-2-butanone4-phosphate in the cytosol. D-ribulose 5-phosphate formate-lyase (L-3,4-dihydroxybutan-2-one 4-phosphate-forming) (EC 4.1.99.12), encoded by 2608.
- 4--1-D-Ribitylamino-5-aminouracil + 3-4-dihydroxy-2-butanone4-phosphate => 2 H2O + Phosphate + H+ + 6-7-Dimethyl-8--1-D-ribityllumazine in the cytosol. 5-amino-6-(D-ribitylamino)uracil butanedionetransferase (EC 2.5.1.78), encoded by 2607.
- H+ + 2 6-7-Dimethyl-8--1-D-ribityllumazine => Riboflavin + 4--1-D-Ribitylamino-5-aminouracil in the cytosol. 6,7-Dimethyl-8-(1-D-ribityl)lumazine:6,7-dimethyl-8-(1-D-ribityl)lumazine 2,3-butanediyltransferase (EC 2.5.1.9), encoded by 2609.
- ATP + Riboflavin => ADP + FMN + H+ in the cytosol. ATP:riboflavin 5'-phosphotransferase (EC 2.7.1.26), encoded by 2653.
- ATP + FMN => PPi + FAD in the cytosol. ATP:FMN adenylyltransferase (EC 2.7.7.2), encoded by 2653.
- 3 H2O + GTP => PPi + Formate + 3 H+ + 2,5-Diamino-6-(5'-phosphoribosylamino)-4-pyrimidineone in the cytosol. GTP 7,8-8,9-dihydrolase (diphosphate-forming) (EC 3.5.4.25), encoded by 138 or 2608.
- H2O + H+ + 2,5-Diamino-6-(5'-phosphoribosylamino)-4-pyrimidineone => NH3 + 5-Amino-6--5-phosphoribosylaminouracil in the cytosol. 2,5-Diamino-6-hydroxy-4-(5-phosphoribosylamino)-pyrimidine 2-aminohydrolase (EC 3.5.4.26), encoded by 2610.
- NADP + 5-Amino-6--5-phosphoribitylaminouracil <=> NADPH + H+ + 5-Amino-6--5-phosphoribosylaminouracil in the cytosol. 5-amino-6-(5-phosphoribitylamino)uracil:NADP+ 1'-oxidoreductase (EC 1.1.1.193), encoded by 2610.
- H2O + H+ + 2,5-diamino-6-ribitylamino-4(3H)-pyrimidinone 5'-phosphate => NH3 + 5-Amino-6--5-phosphoribitylaminouracil in the cytosol. 2,5-diamino-6-ribitylamino-4(3H)-pyrimidinone 5'-phosphate deaminase (EC 3.5.4.-), encoded by 2610.